TCA cycle in an organism or community that the file does not name
Subsystem of SRR9221957.asm1 (Gibbons-Lab/2021_microbiome_course_data), a genome-scale metabolic model of an organism or community that the file does not name. It holds 3 reactions and 3 genes.
The model file names no subsystems; reactions are grouped by the subsystem or pathway that their identifiers have in BiGG, VMH, KEGG or MetaCyc, so a group may be only a fragment of its pathway.

1. FRD5, EC 1.3.99.1
   Fumarate + Menaquinol 6 => Menaquinone 6 + Succinate  (cytosol)

2. Pyruvate carboxylase, EC 6.4.1.1
   ATP + Bicarbonate + Pyruvate => ADP + H+ + Oxaloacetate + Phosphate  (cytosol)
   Genes: k79_24_79 or k79_24_80

3. Pyruvate dehydrogenase (dihydrolipoamide dehydrogenase) reversible, EC 1.8.1.4
   Dihydrolipoamide + NAD+ => H+ + Lipoamide + NADH  (cytosol)
   Genes: k79_21_40